One subsystem of gapfilled_cpd15533_c0 (C-CoMP-STC/GEM-mit1002), a genome-scale metabolic model of an organism or community that the file does not name: 9 reactions and 7 genes.
The model file names no subsystems; reactions are grouped by the subsystem or pathway that their identifiers have in BiGG, VMH, KEGG or MetaCyc, so a group may be only a fragment of its pathway.

1. maltose glucohydrolase, EC 3.2.1.20
   H2O + Maltose => 2 D-Glucose  (cytosol)
   Genes: 2796

2. Amylomaltase (maltotetraose), EC 2.4.1.25, 2.4.1.8, 3.2.1.20
   Maltose + Maltotetraose <=> D-Glucose + Maltopentaose  (cytosol)
   Genes: 2317

3. Maltose:phosphate 1-beta-D-glucosyltransferase, EC 2.4.1.8
   Phosphate + Maltose <=> D-Glucose + beta-D-Glucose 1-phosphate  (cytosol)
   Genes: 1473

4. Amylomaltase (maltopentaose), EC 2.4.1.25, 2.4.1.8, 3.2.1.20
   Maltose + Maltopentaose <=> D-Glucose + Maltohexaose  (cytosol)
   Genes: 2317

5. Amylomaltase (maltotriose), EC 2.4.1.25, 2.4.1.8, 3.2.1.20
   Maltose + Amylotriose <=> D-Glucose + Maltotetraose  (cytosol)
   Genes: 2317

6. alpha,alpha-Trehalose glucohydrolase, EC 3.2.1.28
   H2O + TRHL <=> 2 D-Glucose  (cytosol)
   Genes: 340

7. beta-D-Glucose 1-phosphate 1,6-phosphomutase, EC 5.4.2.6
   beta-D-Glucose 1-phosphate <=> beta-D-Glucose 6-phosphate  (cytosol)

8. sucrose:phosphate alpha-D-glucosyltransferase, EC 2.4.1.7
   Phosphate + Sucrose <=> D-Fructose + Glucose-1-phosphate  (cytosol)
   Genes: 2422

9. ATP:alpha-D-glucose-1-phosphate adenylyltransferase, EC 2.7.7.27
   ATP + Glucose-1-phosphate => PPi + ADPglucose  (cytosol)
   Genes: 1597 or 968

Subsystem: Starch and sucrose metabolism